Protein export - Mannheimia haemolytica USDA-ARS-USMARC-185
KEGG pathway mht03060
Organism: Mannheimia haemolytica USDA-ARS-USMARC-185 (Prokaryotes > Bacteria > other Gammaproteobacteria > Mannheimia)
Genes are placed on KEGG's reference pathway by orthology. The organism may not use every step.
Only part of this genome's gene assignments is listed here.
Class: Genetic Information Processing > Folding, sorting and degradation

## Genes
- ffs (D648_26175): signal recognition particle 4.5S RNA [K01983]
- D648_16380: preprotein translocase subunit SecA [K03070; EC 7.4.2.8]
- secD (D648_7150): preprotein translocase subunit SecD [K03072]
- secF (D648_7140): preprotein translocase subunit SecF [K03074]
- D648_2200: preprotein translocase subunit SecY [K03076]
- lepB (D648_15660): signal peptidase I [K03100; EC 3.4.21.89]
- D648_1950: lipoprotein signal peptidase [K03101; EC 3.4.23.36]
- D648_1670: signal recognition particle protein [K03106; EC 3.6.5.4]
- tatC (D648_22310): sec-independent protein translocase protein TatC [K03118]
- D648_7160: preprotein translocase subunit YajC [K03210]
